Mada85 (Talon-Jost/SynCom): L-phenylalanine degradation III
Organism: an organism or community that the file does not name
24 reactions and 6 genes.

1. L-Tryptophan:2-oxoglutarate aminotransferase (rxn00483_c0), EC 2.6.1.1, 2.6.1.57, 2.6.1.27
   2-Oxoglutarate + L-Tryptophan <=> L-Glutamate + Indolepyruvate  (cytosol)
   Genes: gnl_DSMZ_unitig_0_quiver_consensus_539449_538238

2. L-Phenylalanine:2-oxoglutarate aminotransferase (rxn00493_c0), EC 2.6.1.1, 2.6.1.57, 2.6.1.27
   2-Oxoglutarate + L-Phenylalanine <=> L-Glutamate + Phenylpyruvate  (cytosol)
   Genes: gnl_DSMZ_unitig_0_quiver_consensus_539449_538238

3. 5-Hydroxy-L-tryptophan:2-oxoglutarate aminotransferase (rxn01947_c0), EC 2.6.1.1, 2.6.1.57, 2.6.1.27
   2-Oxoglutarate + 5-Hydroxy-L-tryptophan <=> L-Glutamate + 5-Hydroxyindolepyruvate  (cytosol)
   Genes: gnl_DSMZ_unitig_0_quiver_consensus_539449_538238

4. L-phenylalanine:pyruvate aminotransferase (rxn00491_c0), EC 2.6.1.58
   Pyruvate + L-Phenylalanine <=> L-Alanine + Phenylpyruvate  (cytosol)

5. L-tyrosine:pyruvate aminotransferase (rxn16114_c0), EC 2.6.1.58
   Pyruvate + L-Tyrosine <=> L-Alanine + p-hydroxyphenylpyruvate  (cytosol)

6. phenylpyruvate carboxy-lyase (phenylacetaldehyde-forming) (rxn01003_c0), EC 4.1.1.43
   H+ + Phenylpyruvate => CO2 + alpha-Tolualdehyde  (cytosol)
   Genes: gnl_DSMZ_unitig_0_quiver_consensus_2909720_2908761

7. Phenylethylalcohol:NAD+ oxidoreductase (rxn01902_c0), EC 1.1.1.1
   NAD + 2-phenylethanol <=> H+ + NADH + alpha-Tolualdehyde  (cytosol)
   Genes: gnl_DSMZ_unitig_0_quiver_consensus_2972140_2971001

8. 3-(indol-3-yl)pyruvate carboxy-lyase [(2-indol-3-yl)acetaldehyde-forming] (rxn01450_c0), EC 4.1.1.43
   H+ + Indolepyruvate => CO2 + Indoleacetaldehyde  (cytosol)
   Genes: gnl_DSMZ_unitig_0_quiver_consensus_2909720_2908761

9. Ethanol:NAD+ oxidoreductase (rxn00543_c0), EC 1.1.1.1
   NAD + Ethanol <=> H+ + NADH + Acetaldehyde  (cytosol)
   Genes: gnl_DSMZ_unitig_0_quiver_consensus_2972140_2971001

10. Glycerol:NAD+ oxidoreductase (rxn00763_c0), EC 1.1.1.21, 1.1.1.139
   NAD + Glycerol <=> H+ + NADH + D-Glyceraldehyde  (cytosol)
   Genes: gnl_DSMZ_unitig_0_quiver_consensus_2972140_2971001 or gnl_DSMZ_unitig_0_quiver_consensus_3103275_3102448 or gnl_DSMZ_unitig_0_quiver_consensus_3231170_3232030

11. Retinol:NAD+ oxidoreductase (rxn01530_c0), EC 1.1.1.1
   NAD + Retinol <=> H+ + NADH + Retinal  (cytosol)
   Genes: gnl_DSMZ_unitig_0_quiver_consensus_2972140_2971001

12. Propane-1,3-diol:NAD+ 1-oxidoreductase (rxn01710_c0), EC 1.1.1.202
   H+ + NADH + Propanal <=> NAD + Optal  (cytosol)
   Genes: gnl_DSMZ_unitig_0_quiver_consensus_2963913_2965154 or gnl_DSMZ_unitig_0_quiver_consensus_2972140_2971001

13. 4-Hydroxyphenylethanol:NAD+ oxidoreductase (rxn02996_c0), EC 1.1.1.1
   NAD + Tyrosol <=> H+ + NADH + 4-Hydroxyphenylacetaldehyde  (cytosol)
   Genes: gnl_DSMZ_unitig_0_quiver_consensus_2972140_2971001

14. rxn03282 (rxn03282_c0), EC 1.1.1.1
   NAD + 5beta-Cholestane-3alpha,7alpha,26-triol <=> H+ + NADH + 3alpha,7alpha-Dihydroxy-5beta-cholestan-26-al  (cytosol)
   Genes: gnl_DSMZ_unitig_0_quiver_consensus_2972140_2971001

15. 3,4-Dihydroxyphenylethyleneglycol:NAD+ oxidoreductase (rxn03333_c0), EC 1.1.1.1
   NAD + 3,4-Dihydroxyphenylethyleneglycol <=> H+ + NADH + 3,4-Dihydroxymandelaldehyde  (cytosol)
   Genes: gnl_DSMZ_unitig_0_quiver_consensus_2972140_2971001

16. 3-Methylbutanol:NAD(P) oxidoreductase (rxn03955_c0), EC 1.1.1.1
   NAD + Isoamyl alcohol <=> H+ + NADH + 3-Methylbutanal  (cytosol)
   Genes: gnl_DSMZ_unitig_0_quiver_consensus_2972140_2971001

17. 1-hydroxymethylnaphthalene:NAD+ oxidoreductase (rxn04726_c0), EC 1.1.1.1
   NAD + 1-Naphthalenemethanol <=> H+ + NADH + 1-Naphthaldehyde  (cytosol)
   Genes: gnl_DSMZ_unitig_0_quiver_consensus_2972140_2971001

18. (2-naphthyl)methanol:NAD+ oxidoreductase (rxn04736_c0), EC 1.1.1.1
   NAD + (2-Naphthyl)methanol <=> H+ + NADH + 2-Naphthaldehyde  (cytosol)
   Genes: gnl_DSMZ_unitig_0_quiver_consensus_2972140_2971001

19. Trichloroethanol:NAD+ oxidoreductase (rxn04908_c0), EC 1.1.1.1
   H+ + NADH + Chloral hydrate => H2O + NAD + Trichloroethanol  (cytosol)
   Genes: gnl_DSMZ_unitig_0_quiver_consensus_2972140_2971001

20. alcophosphamide:NAD+ oxidoreductase (rxn11809_c0), EC 1.1.1.1
   H+ + NADH + Aldophosphamide <=> NAD + Alcophosphamide  (cytosol)
   Genes: gnl_DSMZ_unitig_0_quiver_consensus_2972140_2971001

21. 2-phenyl-1,3-propanediol monocarbamate:NAD+ oxidoreductase (rxn11834_c0), EC 1.1.1.1
   NAD + 2-Phenyl-1,3-propanediol monocarbamate <=> H+ + NADH + 3-Carbamoyl-2-phenylpropionaldehyde  (cytosol)
   Genes: gnl_DSMZ_unitig_0_quiver_consensus_2972140_2971001

22. 4-hydroxy-5-phenyltetrahydro-1,3-oxazin-2-one:NAD+ oxidoreductase (rxn11838_c0), EC 1.1.1.1
   NAD + 4-Hydroxy-5-phenyltetrahydro-1,3-oxazin-2-one <=> H+ + NADH + 5-Phenyl-1,3-oxazinane-2,4-dione  (cytosol)
   Genes: gnl_DSMZ_unitig_0_quiver_consensus_2972140_2971001

23. trans-3-Chloro-2-propene-1-ol:NAD+ oxidoreductase (rxn14054_c0), EC 1.1.1.1
   NAD + trans-3-Chloro-2-propene-1-ol <=> H+ + NADH + 3-Chloroallyl aldehyde  (cytosol)
   Genes: gnl_DSMZ_unitig_0_quiver_consensus_2972140_2971001

24. cis-3-Chloro-2-propene-1-ol:NAD+ oxidoreductase (rxn14089_c0), EC 1.1.1.1
   NAD + cis-3-Chloro-2-propene-1-ol <=> H+ + NADH + cis-3-Chloroallyl aldehyde  (cytosol)
   Genes: gnl_DSMZ_unitig_0_quiver_consensus_2972140_2971001

Genes: gnl_DSMZ_unitig_0_quiver_consensus_539449_538238, gnl_DSMZ_unitig_0_quiver_consensus_2972140_2971001, gnl_DSMZ_unitig_0_quiver_consensus_3103275_3102448, gnl_DSMZ_unitig_0_quiver_consensus_3231170_3232030, gnl_DSMZ_unitig_0_quiver_consensus_2909720_2908761, gnl_DSMZ_unitig_0_quiver_consensus_2963913_2965154